Generated by homology with MetaCyc database (JunGeng/Microbiota-D3): superpathway of fermentation (Chlamydomonas reinhardtii)
Organism: Bacteroides caccae
5 reactions and 5 genes.

- acetate + ATP ⇌ acetyl phosphate + ADP in the system. acetate kinase (EC 2.7.2.1), encoded by WP_005678976.1. Rhea 11355; KEGG R00315.
- acetyl-CoA + phosphate ⇌ acetyl phosphate + CoA in the system. phosphate acetyltransferase;phosphotransacetylase (EC 2.3.1.8), encoded by WP_005678975.1. Rhea 19524; KEGG R00230.
- H2 + 2 Oxidized-ferredoxins ⇌ 2 H+ + 2 Reduced-ferredoxins in the system. Fe hydrogenase;Ech hydrogenase (EC 1.12.7.2), encoded by WP_005677203.1. Rhea 17448; KEGG R00019.
- acetyl-CoA + formate ⇌ CoA + pyruvate in the system. pyruvate formate-lyase;pyruvate formate lyase (EC 2.3.1.54), encoded by WP_005677678.1. Rhea 11847; KEGG R00212.
- NADH + H+ + pyruvate → (R)-lactate + NAD+ in the system. D-lactate dehydrogenase (EC 1.1.1.28), encoded by WP_005678542.1. Rhea 16371; KEGG R00704.